Alternate Carbon Metabolism in Pseudomonas aeruginosa PAO1
Subsystem of pair1_20-130REF (csiro/PLUM), a genome-scale metabolic model of Pseudomonas aeruginosa PAO1. It holds 3 reactions.
The model file names no subsystems; reactions are grouped by the subsystem or pathway that their identifiers have in BiGG, VMH, KEGG or MetaCyc, so a group may be only a fragment of its pathway.

reaction | equation | compartment | EC | gene rule | PMID
Acetyl-CoA:butyrate-CoA transferase | Acetyl-CoA + Butyrate (n-C4:0) -> Acetate + Butanoyl-CoA | cytosol | 2.8.3.8 | - | -
Lacaldehyde reductase (S-propane-1,2-diol forming) | L-Lactaldehyde + H+ + NADPH -> (S)-Propane-1,2-diol + NADP+ | cytosol | - | - | -
Ketoinositol reductase | Myo-Inositol + NADP+ -> 2-Inosose + H+ + NADPH | cytosol | - | - | -